# 2-Oxocarboxylic acid metabolism - Streptococcus agalactiae 2-22 (serotype Ib)
KEGG pathway sagl01210
Organism: Streptococcus agalactiae 2-22 (serotype Ib) (Prokaryotes > Bacteria > Bacilli > Streptococcus)
The steps and any description are KEGG's general ones. This genome's genes are matched to them by orthology.
Class: Pathway map

2-Oxocarboxylic acids, also called 2-oxo acids and alpha-keto acids, are the most elementary set of metabolites that includes pyruvate (2-oxopropanoate), 2-oxobutanoate, oxaloacetate (2-oxosuccinate) and 2-oxoglutarate. This diagram illustrates the architecture of chain extension and modification reaction modules for 2-oxocarboxylic acids. The chain extension module RM001 is a tricarboxylic pathway where acetyl-CoA derived carbon is used to extend the chain length by one. The chain modification modules RM002 (including RM032) and RM033, together with a reductive amination step (RC00006 or RC00036), generate basic and branched-chain amino acids, respectively. The modification module RM030 is used in the biosynthesis of glucosinolates, a class of plant secondary metabolites, for conversion to oxime followed by addition of thio-glucose moiety. Furthermore, the chain extension from 2-oxoadipate to 2-oxosuberate is followed by coenzyme B biosynthesis in methonogenic archaea.

Reactions
  Pyruvate => (S)-2-Acetolactate. (S)-2-Acetolactate + CO2 <=> 2 Pyruvate (R00226, EC 2.2.1.6). Catalysed by acetolactate synthase I/II/III large subunit: budB (GBS222_1021).
  3-Methyl-2-oxobutanoic acid <=> L-Valine. L-Valine + 2-Oxoglutarate <=> 3-Methyl-2-oxobutanoic acid + L-Glutamate (R01214, EC 2.6.1.42). Catalysed by branched-chain amino acid aminotransferase: ilvE (GBS222_0982).
  2-Oxobutanoate => (S)-2-Aceto-2-hydroxybutanoate. Pyruvate + 2-Oxobutanoate <=> (S)-2-Aceto-2-hydroxybutanoate + CO2 (R08648, EC 2.2.1.6). Catalysed by acetolactate synthase I/II/III large subunit: budB.
  (S)-3-Methyl-2-oxopentanoic acid <=> L-Isoleucine. L-Isoleucine + 2-Oxoglutarate <=> (S)-3-Methyl-2-oxopentanoic acid + L-Glutamate (R02199, EC 2.6.1.42). Catalysed by branched-chain amino acid aminotransferase: ilvE.
  L-Aspartate => 4-Phospho-L-aspartate. ATP + L-Aspartate <=> ADP + 4-Phospho-L-aspartate (R00480, EC 2.7.2.4). Catalysed by aspartate kinase: GBS222_0096.
  4-Phospho-L-aspartate => L-Aspartate 4-semialdehyde. L-Aspartate 4-semialdehyde + Orthophosphate + NADP+ <=> 4-Phospho-L-aspartate + NADPH + H+ (R02291, EC 1.2.1.11). Catalysed by aspartate-semialdehyde dehydrogenase: asd (GBS222_0876).
  2-Oxoglutarate <=> L-Glutamate. L-Alanine + 2-Oxoglutarate <=> Pyruvate + L-Glutamate (R00258, EC 2.6.1.2). Catalysed by alanine-synthesizing transaminase: GBS222_1402.
  2-Oxoglutarate => Succinyl-CoA. 2-Oxoglutarate + CoA + NAD+ <=> Succinyl-CoA + CO2 + NADH + H+ (R08549, EC 1.2.1.105). Catalysed by dihydrolipoyl dehydrogenase: GBS222_0752.
  2-Oxoadipate => Glutaryl-CoA. 2-Oxoadipate + CoA + NAD+ <=> Glutaryl-CoA + CO2 + NADH + H+ (R01933, EC 1.2.1.-). Catalysed by dihydrolipoyl dehydrogenase: GBS222_0752.
  Pyruvate => Acetyl-CoA. Pyruvate + CoA + NAD+ <=> Acetyl-CoA + CO2 + NADH + H+ (R00209, EC 1.2.1.104). Catalysed by pyruvate dehydrogenase E1 component subunit alpha: GBS222_0749; pyruvate dehydrogenase E1 component subunit beta: GBS222_0750; dihydrolipoyl dehydrogenase: GBS222_0752; pyruvate dehydrogenase E2 component (dihydrolipoyllysine-residue acetyltransferase): GBS222_0751.
  (S)-2-Acetolactate => (R)-Acetoin. (S)-2-Acetolactate <=> (R)-Acetoin + CO2 (R02948, EC 4.1.1.5). Catalysed by acetolactate decarboxylase: budA (GBS222_1020).
  3-Methyl-2-oxobutanoic acid => 2-Methylpropanoyl-CoA. 3-Methyl-2-oxobutanoic acid + CoA + NAD+ <=> 2-Methylpropanoyl-CoA + CO2 + NADH + H+ (R01210, EC 1.2.1.25). Catalysed by dihydrolipoyl dehydrogenase: GBS222_0752.
  2-Oxobutanoate <=> (S)-2-Aminobutanoate. (S)-2-Aminobutanoate + 2-Oxoglutarate <=> 2-Oxobutanoate + L-Glutamate (R10991, EC 2.6.1.42). Catalysed by branched-chain amino acid aminotransferase: ilvE.
  (S)-3-Methyl-2-oxopentanoic acid => (S)-2-Methylbutanoyl-CoA. (S)-3-Methyl-2-oxopentanoic acid + CoA + NAD+ <=> (S)-2-Methylbutanoyl-CoA + CO2 + NADH + H+ (R03171, EC 1.2.1.25). Catalysed by dihydrolipoyl dehydrogenase: GBS222_0752.
  4-Methyl-2-oxopentanoate <=> L-Leucine. L-Leucine + 2-Oxoglutarate <=> 4-Methyl-2-oxopentanoate + L-Glutamate (R01090, EC 2.6.1.42). Catalysed by branched-chain amino acid aminotransferase: ilvE.
  4-Methyl-2-oxopentanoate => 3-Methylbutanoyl-CoA. 4-Methyl-2-oxopentanoate + CoA + NAD+ <=> 3-Methylbutanoyl-CoA + CO2 + NADH + H+ (R01651, EC 1.2.1.25). Catalysed by dihydrolipoyl dehydrogenase: GBS222_0752.
  Links 2-Oxo-5-methylthiopentanoic acid and Homomethionine. 2-Oxo-5-methylthiopentanoic acid + L-Amino acid <=> Homomethionine + 2-Oxo acid (R08622, EC 2.6.1.-). Catalysed by branched-chain amino acid aminotransferase: ilvE.
  Links 2-Oxo-6-methylthiohexanoic acid and Dihomomethionine. 2-Oxo-6-methylthiohexanoic acid + L-Amino acid <=> Dihomomethionine + 2-Oxo acid (R08626, EC 2.6.1.-). Catalysed by branched-chain amino acid aminotransferase: ilvE.

Modules complete in this genome
  Pyruvate oxidation, pyruvate => acetyl-CoA (M00307)
